tRNA charging in Streptococcus sp. oral taxon 071 str. 73H25AP
Subsystem of Generated by homology with MetaCyc database (JunGeng/Microbiota-D3), a genome-scale metabolic model of Streptococcus sp. oral taxon 071 str. 73H25AP. It holds 20 reactions and 21 genes.

1. lysinemdashtRNA ligase (LYSINE--TRNA-LIGASE-RXN), EC 6.1.1.6
   ATP + L-lysine + LYS-tRNAs -> AMP + Charged-LYS-tRNAs + diphosphate  (system)
   Genes: WP_000102430.1

2. valinemdashtRNA ligase (VALINE--TRNA-LIGASE-RXN), EC 6.1.1.9
   ATP + L-valine + VAL-tRNAs -> AMP + Charged-VAL-tRNAs + diphosphate  (system)
   Genes: WP_000811702.1

3. histidinemdashtRNA ligase (HISTIDINE--TRNA-LIGASE-RXN), EC 6.1.1.21
   ATP + L-histidine + HIS-tRNAs -> AMP + Charged-HIS-tRNAs + diphosphate  (system)
   Genes: WP_000775896.1

4. threoninemdashtRNA ligase (THREONINE--TRNA-LIGASE-RXN), EC 6.1.1.3
   ATP + L-threonine + THR-tRNAs -> AMP + Charged-THR-tRNAs + diphosphate  (system)
   Genes: WP_000591034.1

5. glutamatemdashtRNA ligase;glutamyl-tRNAGlu synthetase (GLURS-RXN), EC 6.1.1.17
   ATP + L-glutamate + GLT-tRNAs -> AMP + Charged-GLT-tRNAs + diphosphate  (system)
   Genes: WP_000031068.1

6. asparaginemdashtRNA ligase;asparaginyl-tRNA synthetase (ASPARAGINE--TRNA-LIGASE-RXN), EC 6.1.1.22
   L-asparagine + ASN-tRNAs + ATP -> AMP + Charged-ASN-tRNAs + diphosphate  (system)
   Genes: WP_000167136.1

7. methioninemdashtRNA ligase (METHIONINE--TRNA-LIGASE-RXN), EC 6.1.1.10
   ATP + ALA-tRNAs + L-methionine -> AMP + Charged-MET-tRNAs + diphosphate  (system)
   Genes: WP_001291347.1

8. isoleucinemdashtRNA ligase (ISOLEUCINE--TRNA-LIGASE-RXN), EC 6.1.1.5
   ATP + L-isoleucine + ILE-tRNAs -> AMP + Charged-ILE-tRNAs + diphosphate  (system)
   Genes: WP_000768032.1

9. tryptophanmdashtRNA ligase (TRYPTOPHAN--TRNA-LIGASE-RXN), EC 6.1.1.2
   ATP + L-tryptophan + TRP-tRNAs -> AMP + Charged-TRP-tRNAs + diphosphate  (system)
   Genes: WP_000165467.1

10. aspartyl-tRNAAsp synthetase;aspartatemdashtRNA ligase;aspartyl-tRNA synthetase (ASPARTATE--TRNA-LIGASE-RXN), EC 6.1.1.12
   ASP-tRNAs + ATP + L-aspartate -> AMP + Charged-ASP-tRNAs + diphosphate  (system)
   Genes: WP_000830918.1

11. methioninemdashtRNA ligase (RXN-16165), EC 6.1.1.10
   ATP + ALA-tRNAs + L-methionine -> AMP + L-methionyl-tRNA(fMet) + diphosphate  (system)
   Genes: WP_001291347.1

12. alaninemdashtRNA ligase (ALANINE--TRNA-LIGASE-RXN), EC 6.1.1.7
   ALA-tRNAs + ATP + L-alanine -> AMP + Charged-ALA-tRNAs + diphosphate  (system)
   Genes: WP_000811707.1

13. phenylalaninemdashtRNA ligase (PHENYLALANINE--TRNA-LIGASE-RXN), EC 6.1.1.20
   ATP + L-phenylalanine + PHE-tRNAs -> AMP + Charged-PHE-tRNAs + diphosphate  (system)
   Genes: WP_000103744.1 or WP_000961541.1

14. leucinemdashtRNA ligase (LEUCINE--TRNA-LIGASE-RXN), EC 6.1.1.4
   ATP + L-leucine + LEU-tRNAs -> AMP + Charged-LEU-tRNAs + diphosphate  (system)
   Genes: WP_000011795.1

15. tyrosinemdashtRNA ligase (TYROSINE--TRNA-LIGASE-RXN), EC 6.1.1.1
   ATP + L-tyrosine + TYR-tRNAs -> AMP + Charged-TYR-tRNAs + diphosphate  (system)
   Genes: WP_000546905.1

16. glycinemdashtRNA ligase (GLYCINE--TRNA-LIGASE-RXN), EC 6.1.1.14
   ATP + glycine + GLY-tRNAs -> AMP + Charged-GLY-tRNAs + diphosphate  (system)
   Genes: WP_000038733.1 or WP_000164737.1

17. L-serine:tRNASer ligase (AMP-forming);seryl-tRNAser synthetase (SERINE--TRNA-LIGASE-RXN), EC 6.1.1.11
   ATP + L-serine + SER-tRNAs -> AMP + Charged-SER-tRNAs + diphosphate  (system)
   Genes: WP_000884211.1

18. cysteinemdashtRNA ligase (CYSTEINE--TRNA-LIGASE-RXN), EC 6.1.1.16
   ATP + L-cysteine + CYS-tRNAs -> AMP + Charged-CYS-tRNAs + diphosphate  (system)
   Genes: WP_000591102.1

19. argininemdashtRNA ligase (ARGININE--TRNA-LIGASE-RXN), EC 6.1.1.19
   L-arginine + ARG-tRNAs + ATP -> AMP + Charged-ARG-tRNAs + diphosphate  (system)
   Genes: WP_001092720.1

20. prolinemdashtRNA ligase (PROLINE--TRNA-LIGASE-RXN), EC 6.1.1.15
   ATP + L-proline + PRO-tRNAs -> AMP + Charged-PRO-tRNAs + diphosphate  (system)
   Genes: WP_000814035.1